EMBL GEMs Burkholderia cepacia ATCC 25416 UCB 717: Putative Transporters
Organism: Burkholderia cepacia ATCC 25416 UCB 717
5 reactions and 5 genes.
The model file names no subsystems; reactions are grouped by the subsystem or pathway that their identifiers have in BiGG, VMH, KEGG or MetaCyc, so a group may be only a fragment of its pathway.

reaction | equation | compartment | EC | gene rule | PMID
Cyanate transport via proton symport | Cyanate [extracellular space] + H+ [extracellular space] -> Cyanate [cytosol] + H+ [cytosol] | several | - | WP_027790861.1 | -
D-galactarte transport via proton symport, reversible | D-Galactarate [extracellular space] + H+ [extracellular space] <-> D-Galactarate [cytosol] + H+ [cytosol] | several | - | WP_027790512.1 | -
D-glucarate transport via proton symport, reversible | D-Glucarate [extracellular space] + H+ [extracellular space] <-> D-Glucarate [cytosol] + H+ [cytosol] | several | - | WP_027788615.1 or WP_027790497.1 or WP_027790512.1 | -
3-hydroxycinnamic acid transport via proton symport, reversible | 3-hydroxycinnamic acid [extracellular space] + H+ [extracellular space] <-> 3-hydroxycinnamic acid [cytosol] + H+ [cytosol] | several | - | WP_027790252.1 | -
3-(3-hydroxyphenyl)propionate transport via proton symport, reversible | 3-(3-hydroxy-phenyl)propionate [extracellular space] + H+ [extracellular space] <-> 3-(3-hydroxy-phenyl)propionate [cytosol] + H+ [cytosol] | several | - | WP_027790252.1 | -